Vitamin B12 metabolism in Escherichia coli P0299483 3
Subsystem of AGORA2 Escherichia coli P0299483 3, a genome-scale metabolic model of Escherichia coli P0299483 3, version 2.01. It holds 20 reactions and 11 genes.

- adenosyl-cobyric acid + 1-Aminopropan-2-ol + ATP => Adenosyl cobinamide + ADP + H+ + phosphate in the cytosol. adenosylcobinamide-phosphate synthase (EC 6.3.1.10), encoded by 1125650.3.1441.peg.
- Adenosyl cobinamide + ATP => Adenosyl cobinamide phosphate + ADP + H+ in the cytosol. Adenosyl cobinamide kinase (EC 2.7.1.156), encoded by ECP02994833_RS12420.
- Adenosyl cobinamide phosphate + GTP + H+ => Adenosine-GDP-cobinamide + Diphosphate in the cytosol. Adenosyl cobinamide phosphate guanyltransferase (EC 2.7.1.156), encoded by 1125650.3.2316_35.peg.
- Adenosine-GDP-cobinamide + N1-(alpha-D-ribosyl)-5,6-dimethylbenzimidazole => Adenosylcobalamin + GMP + H+ in the cytosol. Adenosylcobalamin 5-phosphate synthase (EC 3.1.3.73), encoded by 1125650.3.2315_37.peg.
- ATP + Cob(I)alamin + H+ <=> Adenosylcobalamin + triphosphate(5-) in the cytosol. cob(I)alamin adenosyltransferase (EC 2.5.1.17), no gene assigned.
- ATP + Cobinamide + H+ <=> Adenosyl cobinamide + triphosphate(5-) in the cytosol. Cobinamide adenyltransferase (EC 2.5.1.17), encoded by ECP02994833_RS15755.
- Adenosyl cobinamide + GTP => Adenosyl cobinamide phosphate + GDP + H+ in the cytosol. Adenosyl cobinamide kinase (GTP) (EC 2.7.1.156), encoded by ECP02994833_RS12420.
- adenosyl-cobyric acid + D-1-Aminopropan-2-ol O-phosphate + ATP => Adenosyl cobinamide phosphate + ADP + H+ + phosphate in the cytosol. adenosylcobinamide-phosphate synthase (EC 6.3.1.10), encoded by 1125650.3.1441.peg.
- S-Adenosyl-L-methionine + cobalt-precorrin 4 => S-Adenosyl-L-homocysteine + cobalt-precorrin 5 + H+ in the cytosol. precorrin-4 C11-methyltransferase (EC 2.1.1.133), no gene assigned.
- S-Adenosyl-L-methionine + Precorrin 1 <=> S-Adenosyl-L-homocysteine + dihydrosirohydrochlorin in the cytosol. S adenosyl L methionine precorrin 1 C methyltransferase, encoded by ECP02994833_RS05385.
- S-Adenosyl-L-methionine + Uroporphyrinogen III <=> S-Adenosyl-L-homocysteine + H+ + Precorrin 1 in the cytosol. S adenosyl L methionine uroporphyrinogen III C methyltransferase, encoded by ECP02994833_RS05385.
- dihydrosirohydrochlorin + NAD+ => H+ + NADH + sirohydrochlorin in the cytosol. sirohydrochlorin dehydrogenase (NAD) (EC 1.3.1.76, 2.1.1.107), encoded by 1125650.3.3833_1.peg or 1125650.3.3833_1.peg.
- Fe2+ + sirohydrochlorin => 3 H+ + Siroheme in the cytosol. sirohydrochlorin ferrochelatase (EC 2.1.1.107, 1.3.1.76, 4.99.1.4), encoded by ECP02994833_RS05385.
- S-Adenosyl-L-methionine + cobalt-precorrin 5 + H2O => Acetaldehyde + S-Adenosyl-L-homocysteine + cobalt-precorrin 6 + H+ in the cytosol. precorrin-5 C1-methyltransferase (EC 2.1.1.-), no gene assigned.
- 2 S-Adenosyl-L-methionine + Coproporphyrinogen III => 2 CO2 + 2 5-Deoxyadenosine + 2 L-methionine + Protoporphyrinogen IX in the cytosol. Oxygen Independent coproporphyrinogen-III oxidase (EC 1.3.99.22), encoded by ECP02994833_RS02860.
- 3 Fumarate + Protoporphyrinogen IX => Protoporphyrin + 3 Succinate in the cytosol. protoporphyrinogen oxidase (anaerobic) (EC 1.3.3.4), encoded by ECP02994833_RS02915.
- 2 Cob(II)yrinate a,c diamide + NADH => 2 Cob(I)yrinate a,c diamide + H+ + NAD+ in the cytosol. cob(II)yrinic acid a,c-diamide reductase (EC 1.16.8.1), no gene assigned.
- ATP + Cob(I)yrinate a,c diamide + H+ => Adenosyl cobyrinate diamide + triphosphate(5-) in the cytosol. cob(I)yrinic acid a,c-diamide adenosyltransferase (EC 2.5.1.17), encoded by 1125650.3.1604_31.peg.
- ATP + L-threonine => ADP + H+ + L-Threonine O-3-phosphate in the cytosol. L threonine kinase (EC 2.7.1.177), no gene assigned.
- N1-(5-Phospho-alpha-D-ribosyl)-5,6-dimethylbenzimidazole + H2O => phosphate + N1-(alpha-D-ribosyl)-5,6-dimethylbenzimidazole in the cytosol. alpha-ribazole 5-phosphate phosphatase (EC 3.1.3.-), encoded by ECP02994833_RS18995.